universal_model_io (krotlkpt/D_glgC_FBA): Transport, glyoxysome
Organism: an organism or community that the file does not name
14 reactions.
The model file names no subsystems; reactions are grouped by the subsystem or pathway that their identifiers have in BiGG, VMH, KEGG or MetaCyc, so a group may be only a fragment of its pathway.

reaction | equation | compartment | EC | gene rule | PMID
2PGLYCtx: 2-Phosphoglycolate transport via passive diffusion, glyoxysomal | 2-Phosphoglycolate [peroxisome] => 2-Phosphoglycolate [cytosol] | several | - | - | -
ASNtx: Asparagine/H+ symporter, glyoxysomal | L-Asparagine [cytosol] + H+ [cytosol] => L-Asparagine [peroxisome] + 2 H+ [peroxisome] | several | - | - | -
ASPtx: Amino acid transporter (asp-L), glyoxysomal | L-Aspartate [peroxisome] + H+ [peroxisome] => L-Aspartate [cytosol] + H+ [cytosol] | several | - | - | -
FA40COAabcp: Fatty acyl-CoA peroxisomal transport via ABC system (4:0) | ATP C10H12N5O13P3 [cytosol] + Butanoyl-CoA [peroxisome] + H2O [cytosol] => ADP C10H12N5O10P2 [cytosol] + Butanoyl-CoA [cytosol] + H+ [cytosol] + Phosphate [cytosol] | several | - | - | -
FORtxi: Formate transport out via proton symport, glyoxysomal | Formate [peroxisome] + H+ [peroxisome] => Formate [cytosol] + H+ [cytosol] | several | - | - | -
NADH_h_tx: NADH transport, glyoxysome | H+ [cytosol] + NADH [cytosol] => H+ [peroxisome] + NADH [peroxisome] | several | - | - | -
10FTHFtx: 10-Formyltetrahydrofolate glyoxysomal transport via diffusion | 10-Formyltetrahydrofolate [cytosol] => 10-Formyltetrahydrofolate [peroxisome] | several | - | - | -
ALAtx: Amino acid transporter (ala-L), glyoxysomal | L-Alanine [cytosol] + H+ [cytosol] => L-Alanine [peroxisome] + H+ [peroxisome] | several | - | - | -
METHFtx: 5,10-Methenyltetrahydrofolate uptake carrier, glyoxysome | 5,10-Methenyltetrahydrofolate [cytosol] => H+ [peroxisome] + 5,10-Methenyltetrahydrofolate [peroxisome] | several | - | - | -
ACCOAtx: Acetyl-CoA:CoA antiporter, glyoxysomal | Acetyl-CoA [cytosol] + CoA [peroxisome] => Acetyl-CoA [peroxisome] + CoA [cytosol] | several | - | - | -
CITx: Citrate transport, glyoxysome | Citrate [cytosol] => Citrate [peroxisome] | several | - | - | -
COA_h_tx: CoA transport, glyxosyome | CoA [cytosol] + H+ [cytosol] => CoA [peroxisome] + H+ [peroxisome] | several | - | - | -
ALANA1tx: Neutral amino acid transporter (ala-L), glyoxysomal | L-Alanine [cytosol] + Sodium [cytosol] => L-Alanine [peroxisome] + Sodium [peroxisome] | several | - | - | -
GLYtx: Amino acid transporter (gly), glyoxysomal | Glycine [cytosol] + H+ [cytosol] => Glycine [peroxisome] + H+ [peroxisome] | several | - | - | -